Model Exported from COBRA Toolbox (emilpaulitz/PCM): MetaCyc:L-serine biosynthesis I
Organism: an organism or community that the file does not name
3 reactions and 11 genes.

reaction | equation | compartment | EC | gene rule | PMID
R00582: O-phospho-L-serine phosphohydrolase | H2O, water + O-Phosphoserine → Orthophosphate + Serine | chloroplast | 3.1.3.3 | LOC113271719 or LOC113280986 | -
R01513: 3-Phospho-D-glycerate:NAD+ 2-oxidoreductase | Nicotinamide adenine dinucleotide + 3-Phosphoglycerate ⇌ Nicotinamide adenine dinucleotide - reduced + H+, proton + 3-Phosphohydroxypyruvate | chloroplast | 1.1.1.95 | LOC113297739 or LOC113301320 or LOC113346715 or LOC113356879 or lcl_NC_039359.1_prot_XP_026445994.1_159 or lcl_NC_039360.1_prot_XP_026455896.1_3187 | -
R04173: 3-Phosphoserine:2-oxoglutarate aminotransferase | alpha-Ketoglutarate, 2-Oxoglutarate + O-Phosphoserine ⇌ Glutamate + 3-Phosphohydroxypyruvate | chloroplast | 2.6.1.52 | LOC113298868 or LOC113313445 or lcl_NC_039364.1_prot_XP_026403516.1_4503 | -